model_1 (rafaefarrukh/BSc_Thesis): Inorganic Ion Transport and Metabolism
Organism: an organism or community that the file does not name
42 reactions and 26 genes.
The model file names no subsystems; reactions are grouped by the subsystem or pathway that their identifiers have in BiGG, VMH, KEGG or MetaCyc, so a group may be only a fragment of its pathway.

1. Coprogen Fe-loading reaction (spontaneaous) (CPGNexs)
   Coprogen unloaded (no Fe(III)) + Iron (Fe3+) => Coprogen  (extracellular space)
   Genes: none (spontaneous)
   MetaNetX MNXR96874

2. 23dhbsz3 Fe III sequestration (DHBSZ3FEexs)
   2-3-dihydroxybenzoylserine trimer + Iron (Fe3+) => 2-3-dihydroxybenzoylserine trimer-Fe-III  (extracellular space)
   Genes: none (spontaneous)
   MetaNetX MNXR97372

3. FMNH2-dependent monooxygenase (FDMO), EC 1.14.14.5
   Reduced FMN + Isethionic acid + O2 => FMN C17H19N4O9P + Glycolaldehyde + H2O + H+ + Sulfite  (cytosol)
   Rhea 29715, 29716; MetaNetX MNXR99485

4. FMNH2-dependent monooxygenase (ethanesulfonate) (FDMO3)
   Ethanesulfonate + Reduced FMN + O2 => Acetaldehyde + FMN C17H19N4O9P + H2O + H+ + Sulfite  (cytosol)
   Rhea 29727, 29728; MetaNetX MNXR99489

5. FMNH2-dependent monooxygenase (butanesulfonate) (FDMO4), EC 1.14.14.5
   Butanesulfonate + Reduced FMN + O2 => Butanal + FMN C17H19N4O9P + H2O + H+ + Sulfite  (cytosol)
   MetaNetX MNXR99491

6. FMNH2-dependent monooxygenase (sulfoacetate) (FDMO6)
   Reduced FMN + O2 + Sulfoacetate => FMN C17H19N4O9P + Glyoxylate + H2O + H+ + Sulfite  (cytosol)
   Rhea 29311, 29312; MetaNetX MNXR99495

7. Dicitrate Fe(III) binding (spontaneous) (FE3DCITexs)
   2 Citrate + Iron (Fe3+) => Fe(III)dicitrate  (extracellular space)
   Genes: none (spontaneous)

8. Iron (III) transport via ABC system (periplasm to cytoplasm) (FE3abcpp), EC 3.6.3.30
   ATP [cytosol] + Iron (Fe3+) [periplasm] + H2O [cytosol] => ADP [cytosol] + Iron (Fe3+) [cytosol] + H+ [cytosol] + Phosphate [cytosol]
   Genes: BHNFPM_00784 or (BHNFPM_00785 and BHNFPM_00786) or (BHNFPM_00915 and BHNFPM_00917) or (BHNFPM_00915 and BHNFPM_02631 and BHNFPM_00784)
   Rhea 12332, 12333; MetaNetX MNXR99525

9. Enterobactin Fe(III) binding (spontaneous) (FEENTERexs)
   Enterochelin + Iron (Fe3+) => Fe-enterobactin  (extracellular space)
   Genes: none (spontaneous)
   MetaNetX MNXR99547

10. Ferroxamine Fe3-loading reaction (spontaneous) (FEOXAMexs)
   Iron (Fe3+) + Ferroxamine minus Fe(3) => Generic ferrioxamine-Fe-III  (extracellular space)
   Genes: none (spontaneous)
   MetaNetX MNXR143101

11. Hydrogen sulfide oxidation (H2SO)
   Hydrogen sulfide + 2 O2 => 2 H+ + Sulfate  (cytosol)
   Genes: none (spontaneous)
   MetaNetX MNXR100493

12. Mercury (Hg+2) ABC transporter (periplasm) (HG2abcpp)
   ATP [cytosol] + H2O [cytosol] + Mercury charged 2 [cytosol] => ADP [cytosol] + H+ [cytosol] + Mercury charged 2 [periplasm] + Phosphate [cytosol]
   Genes: BHNFPM_01197
   MetaNetX MNXR100623

13. Mercury (Hg+2) transport out via proton antiport (periplasm) (HG2t3pp)
   H+ [periplasm] + Mercury charged 2 [cytosol] => H+ [cytosol] + Mercury charged 2 [periplasm]
   Genes: BHNFPM_01297 or BHNFPM_03774
   MetaNetX MNXR100624

14. Potassium ABC transporter (periplasm) (Kabcpp), EC 3.6.3.10, 3.6.3.12
   ATP [cytosol] + H2O [cytosol] + Potassium [periplasm] => ADP [cytosol] + H+ [cytosol] + Potassium [cytosol] + Phosphate [cytosol]
   Genes: BHNFPM_03607 and BHNFPM_03609
   Rhea 16777, 16778; MetaNetX MNXR100657

15. Manganese (Mn+2) transport out via proton antiport (periplasm) (MN2t3pp)
   H+ [periplasm] + Manganese [cytosol] => H+ [cytosol] + Manganese [periplasm]
   Genes: BHNFPM_01297 or BHNFPM_03774
   MetaNetX MNXR101669

16. Molybdate transport via ABC system (periplasm) (MOBDabcpp), EC 3.6.3.29
   ATP [cytosol] + H2O [cytosol] + Molybdate [periplasm] => ADP [cytosol] + H+ [cytosol] + Molybdate [cytosol] + Phosphate [cytosol]
   Genes: (BHNFPM_00318 and BHNFPM_00319) or (BHNFPM_00318 and BHNFPM_00319 and BHNFPM_00677) or (BHNFPM_00678 and BHNFPM_00679 and BHNFPM_00680 and BHNFPM_00677)
   Rhea 22020, 22021; MetaNetX MNXR101689

17. Sodium transport out via proton antiport (cytoplasm to periplasm) (NAt3pp)
   H+ [periplasm] + Sodium [cytosol] => H+ [cytosol] + Sodium [periplasm]
   Genes: BHNFPM_00584 or BHNFPM_03962
   Rhea 29419, 29420; MetaNetX MNXR101803

18. Ammonia reversible transport (periplasm) (NH4tpp)
   Ammonium [periplasm] => Ammonium [cytosol]
   Genes: none (spontaneous)
   Rhea 28747, 28748; MetaNetX MNXR101950

19. Nitric Oxide Synthase (intermediate forming) (NOS1_1)
   L-Arginine + NADPH + O2 => H2O + NADP+ + N-(omega)-Hydroxyarginine  (cytosol)
   Genes: BHNFPM_00629

20. N-omega-Hydroxyarginine NADPH oxygen oxidoreductase (NOS3)
   NADPH + 2 N-(omega)-Hydroxyarginine + O2 <=> 2 L-Citrulline + 3 H+ + NADP+ + 2 Nitric oxide  (cytosol)
   Genes: BHNFPM_00629

21. O2 transport via diffusion (periplasm) (O2tpp)
   O2 [periplasm] <=> O2 [cytosol]
   Genes: none (spontaneous)
   MetaNetX MNXR102090

22. Phosphate reversible transport via symport (periplasm) (PIt2rpp)
   H+ [periplasm] + Phosphate [periplasm] => H+ [cytosol] + Phosphate [cytosol]
   Rhea 29939, 29940; MetaNetX MNXR102872

23. Salmochelin s2 Fe III sequestration (SALCHS2FEexs)
   Iron (Fe3+) + Salmochelin-S2 => Salmochelin-S2-Fe-III  (extracellular space)
   Genes: none (spontaneous)
   MetaNetX MNXR104248

24. Salmochelin S4 Fe III binding spontaneous (SALCHS4FEexs)
   Iron (Fe3+) + Salmochelin-S4 => Salmochelin-S4-Fe-III  (extracellular space)
   Genes: none (spontaneous)
   MetaNetX MNXR104257

25. Sulfate transport via ABC system (periplasm) (SULabcpp), EC 3.6.3.25
   ATP [cytosol] + H2O [cytosol] + Sulfate [periplasm] => ADP [cytosol] + H+ [cytosol] + Phosphate [cytosol] + Sulfate [cytosol]
   Genes: BHNFPM_00318 or (BHNFPM_00319 and BHNFPM_00318) or (BHNFPM_00318 and BHNFPM_00677) or (BHNFPM_00319 and BHNFPM_00318 and BHNFPM_00677) or (BHNFPM_00678 and BHNFPM_00679 and BHNFPM_00680 and BHNFPM_00677)
   Rhea 10192, 10193; MetaNetX MNXR104655

26. Thiosulfate transport via ABC system (periplasm) (TSULabcpp), EC 3.6.3.25
   ATP [cytosol] + H2O [cytosol] + Thiosulfate [periplasm] => ADP [cytosol] + H+ [cytosol] + Phosphate [cytosol] + Thiosulfate [cytosol]
   Genes: BHNFPM_00318 or (BHNFPM_00319 and BHNFPM_00318) or (BHNFPM_00318 and BHNFPM_00677) or (BHNFPM_00319 and BHNFPM_00318 and BHNFPM_00677) or (BHNFPM_00678 and BHNFPM_00679 and BHNFPM_00680 and BHNFPM_00677)
   Rhea 29871, 29872; MetaNetX MNXR104964

27. Cadmium (Cd+2) ABC transporter (periplasm) (CD2abcpp), EC 3.6.3.3, 3.6.3.46
   ATP [cytosol] + Cadmium [cytosol] + H2O [cytosol] => ADP [cytosol] + Cadmium [periplasm] + H+ [cytosol] + Phosphate [cytosol]
   Genes: BHNFPM_01197
   Rhea 12132, 12133; MetaNetX MNXR96495

28. Cadmium (+2) transport in via permease (no H+) (CD2tpp)
   Cadmium [periplasm] => Cadmium [cytosol]
   Rhea 28707, 28708; MetaNetX MNXR96499

29. Cadmium (Cd+2) transport out via proton antiport (periplasm) (CD2t3pp)
   Cadmium [cytosol] + H+ [periplasm] => Cadmium [periplasm] + H+ [cytosol]
   Genes: BHNFPM_01297 or BHNFPM_03774
   Rhea 28739, 28740; MetaNetX MNXR96497

30. Cobalt (Co+2) ABC transporter (periplasm) (COBALT2abcpp)
   ATP [cytosol] + Co2+ [cytosol] + H2O [cytosol] => ADP [cytosol] + Co2+ [periplasm] + H+ [cytosol] + Phosphate [cytosol]
   Genes: BHNFPM_00626 or BHNFPM_01197
   Rhea 32779, 32780; MetaNetX MNXR96819

31. Cobalt II transport via ABC system periplasm I (Cobalt2abcppI)
   ATP [cytosol] + Co2+ [periplasm] + H2O [cytosol] => ADP [cytosol] + Co2+ [cytosol] + H+ [cytosol] + Phosphate [cytosol]
   Genes: BHNFPM_00626
   Rhea 32779, 32780; MetaNetX MNXR96862

32. Cobalt (Co+2) transport out via proton antiport (periplasm) (COBALT2t3pp)
   Co2+ [cytosol] + H+ [periplasm] => Co2+ [periplasm] + H+ [cytosol]
   Genes: BHNFPM_01297 or BHNFPM_03774
   MetaNetX MNXR96820

33. Copper (Cu+2) ABC transporter (periplasm) (CU2abcpp), EC 3.6.3.4
   ATP [cytosol] + Copper [cytosol] + H2O [cytosol] => ADP [cytosol] + Copper [periplasm] + H+ [cytosol] + Phosphate [cytosol]
   Genes: BHNFPM_01197
   Rhea 10376, 10377; MetaNetX MNXR96950

34. Copper transport in via permease (no H+) (CU2tpp)
   Copper [periplasm] => Copper [cytosol]
   Rhea 28703, 28704; MetaNetX MNXR96951

35. Iron (II) transport via ABC system (periplasm) (FE2abcpp)
   ATP [cytosol] + Fe2+ [periplasm] + H2O [cytosol] => ADP [cytosol] + Fe2+ [cytosol] + H+ [cytosol] + Phosphate [cytosol]
   Genes: BHNFPM_03095 or BHNFPM_04457
   MetaNetX MNXR99504

36. Iron (Fe+2) transport out via proton antiport (periplasm) (FE2t3pp)
   Fe2+ [cytosol] + H+ [periplasm] => Fe2+ [periplasm] + H+ [cytosol]
   Genes: BHNFPM_01297 or BHNFPM_03774
   Rhea 29439, 29440; MetaNetX MNXR99506

37. Nickle (Ni+2) ABC transporter (periplasm) (NI2abcpp), EC 3.6.3.24
   ATP [cytosol] + H2O [cytosol] + Nickel [cytosol] => ADP [cytosol] + H+ [cytosol] + Nickel [periplasm] + Phosphate [cytosol]
   Genes: BHNFPM_01197
   Rhea 15557, 15558; MetaNetX MNXR101955

38. Nickel transport via ABC system (uptake, periplasm) (NI2uabcpp), EC 3.6.3.24
   ATP [cytosol] + H2O [cytosol] + Nickel [periplasm] => ADP [cytosol] + H+ [cytosol] + Nickel [cytosol] + Phosphate [cytosol]
   Genes: BHNFPM_00626 or BHNFPM_03968 or (BHNFPM_03969 and BHNFPM_03968)
   Rhea 15557, 15558; MetaNetX MNXR101959

39. Nickle (Ni+2) transport out via proton antiport (periplasm) (NI2t3pp)
   H+ [periplasm] + Nickel [cytosol] => H+ [cytosol] + Nickel [periplasm]
   Genes: BHNFPM_01297 or BHNFPM_03774
   MetaNetX MNXR101956

40. Zinc (Zn+2) ABC transporter, efflux (periplasm) (ZN2abcpp), EC 3.6.3.5
   ATP [cytosol] + H2O [cytosol] + Zinc [cytosol] => ADP [cytosol] + H+ [cytosol] + Phosphate [cytosol] + Zinc [periplasm]
   Genes: BHNFPM_01197
   Rhea 20621, 20622; MetaNetX MNXR105277

41. Zinc (Zn+2) transport via ABC system (periplasm) (ZNabcpp), EC 3.6.3.5
   ATP [cytosol] + H2O [cytosol] + Zinc [periplasm] => ADP [cytosol] + H+ [cytosol] + Phosphate [cytosol] + Zinc [cytosol]
   Genes: BHNFPM_00507 or BHNFPM_00626
   Rhea 29795, 29796; MetaNetX MNXR105281

42. Zinc (Zn+2) transport out via proton antiport (periplasm) (ZN2t3pp)
   H+ [periplasm] + Zinc [cytosol] => H+ [cytosol] + Zinc [periplasm]
   Genes: BHNFPM_01297 or BHNFPM_03774
   Rhea 28839, 28840; MetaNetX MNXR105278